Biotin metabolism in Pseudomonas putida S12
Subsystem of AGORA2 Pseudomonas putida S12, a genome-scale metabolic model of Pseudomonas putida S12, version 2.01. It holds 15 reactions and 9 genes.
Reactions are grouped by the subsystem they have in other AGORA2 strains.

reaction | equation | compartment | EC | gene rule | PMID
AOXSr: 8-amino-7-oxononanoate synthase | L-alanine + H+ + Pimeloyl-CoA <=> 8-Amino-7-oxononanoate + CO2 + CoA | cytoplasm | 2.3.1.47 | - | -
AMAOTr: adenosylmethionine-8-amino-7-oxononanoate transaminase | 8-Amino-7-oxononanoate + S-Adenosyl-L-methionine <=> S-Adenosyl-4-methylthio-2-oxobutanoate + 7,8-Diaminononanoate | cytoplasm | 2.6.1.62 | 1215087.3.477.peg | -
DBTS: dethiobiotin synthase | ATP + CO2 + 7,8-Diaminononanoate => ADP + Dethiobiotin + 3 H+ + phosphate | cytoplasm | 6.3.3.3 | 1215087.3.1290.peg | -
BTS4: Biotin synthase | S-Adenosyl-L-methionine + Dethiobiotin + Sulfur => Biotin + 5-Deoxyadenosine + H+ + L-methionine | cytoplasm | 2.8.1.6 | 1215087.3.1286.peg | -
BTNCLi: biotin-carboxyl-carrier-protein:carbon-dioxide ligase (ADP-forming) | Holocarboxylase (biotin covalent bound to Lys residue of apoC) + ATP + Bicarbonate => ADP + Carboxybiotin-carboxyl-carrier protein + H+ + phosphate | cytoplasm | - | RPPX_RS06415 and RPPX_RS07060 and unknown gene and RPPX_RS06410 | -
MALCOAMT: Malonyl-CoA methyltransferase BioC | S-Adenosyl-L-methionine + Malonyl-CoA => S-Adenosyl-L-homocysteine + Malonyl-CoA methyl ester | cytoplasm | 2.1.1.197 | - | -
MALCOACD: Malonyl-CoA condensation catalyzed by FabH | H+ + Malonyl-[acyl-carrier protein] + Malonyl-CoA methyl ester => 3-ketoglutaryl-ACP methyl ester + CO2 + CoA | cytoplasm | - | - | -
3OAACPR1: 3-ketoacyl-ACP-reductase (FabG) | 3-ketoglutaryl-ACP methyl ester + H+ + NADPH => 3-hydroxyglutaryl-ACP methyl ester + NADP+ | cytoplasm | - | - | -
3HACPR1: 3-hydroxyacyl-ACP-dehydratase (FabZ) | 3-hydroxyglutaryl-ACP methyl ester => Enoylglutaryl-ACP methyl ester + H2O | cytoplasm | - | - | -
EACPR1: Enoyl-ACP-reductase (FabI) | Enoylglutaryl-ACP methyl ester + H+ + NADPH => Glutaryl-ACP methyl ester + NADP+ | cytoplasm | - | - | -
GACPCD: Glutaryl-ACP condensation catalyzed by FabB or FabF | Glutaryl-ACP methyl ester + H+ + Malonyl-[acyl-carrier protein] => 3-ketopimeloyl-ACP methyl ester + acyl carrier protein + CO2 | cytoplasm | - | - | -
3OAACPR2: 3-ketoacyl-ACP-reductase (FabG) | 3-ketopimeloyl-ACP methyl ester + H+ + NADPH => 3-hydroxypimeloyl-ACP methyl ester + NADP+ | cytoplasm | - | - | -
3HACPR2: 3-hydroxyacyl-ACP-dehydratase (FabZ) | 3-hydroxypimeloyl-ACP methyl ester => Enoylpimeloyl-ACP methyl ester + H2O | cytoplasm | - | - | -
EACPR2: Enoyl-ACP-reductase (FabI) | Enoylpimeloyl-ACP methyl ester + H+ + NADPH => NADP+ + Pimeloyl-ACP methyl ester | cytoplasm | - | - | -
PMACPME: Cleavage of ester from pimeloyl-ACP methyl ester (BioH) | H2O + Pimeloyl-ACP methyl ester => H+ + methanol + Pimeloyl-ACP | cytoplasm | 3.1.1.85 | 1215087.3.1288_6.peg or 1215087.3.4631_4.peg or 1215087.3.760_6.peg | -

Genes: 1215087.3.477.peg, RPPX_RS06415, RPPX_RS07060, RPPX_RS06410, 1215087.3.1286.peg, 1215087.3.1290.peg, 1215087.3.1288_6.peg, 1215087.3.4631_4.peg, 1215087.3.760_6.peg